SRR9220012.asm1 (Gibbons-Lab/2021_microbiome_course_data): Citric Acid Cycle
Organism: an organism or community that the file does not name
19 reactions and 41 genes.
The model file names no subsystems; reactions are grouped by the subsystem or pathway that their identifiers have in BiGG, VMH, KEGG or MetaCyc, so a group may be only a fragment of its pathway.

- Coenzyme A + S Succinyldihydrolipoamide → Dihydrolipoamide + Succinyl-CoA in the cytosol. Oxoglutarate dehydrogenase (dihydrolipoamide S-succinyltransferase) (EC 2.3.1.61), encoded by k141_49_124. MetaNetX MNXR95656.
- ATP + Coenzyme A + Succinate ⇌ ADP + Phosphate + Succinyl-CoA in the cytosol. Succinyl-CoA synthetase (ADP-forming) (EC 6.2.1.5), encoded by k141_20_279 or k141_49_126 or (k141_49_125 and k141_49_126). Rhea 17661, 17662; KEGG R00405; MetaNetX MNXR104635.
- Flavin adenine dinucleotide reduced + Fumarate → Flavin adenine dinucleotide oxidized + Succinate in the cytosol. FRD (EC 1.3.5.1), encoded by (k141_49_121 and k141_49_122) or (k141_52_150 and k141_52_152 and k141_52_153). Rhea 30343, 30344; KEGG R00408; MetaNetX MNXR99636.
- 2-Demethylmenaquinol 8 + Fumarate → 2-Demethylmenaquinone 8 + Succinate in the cytosol. Fumarate reductase (EC 1.3.99.1), encoded by k141_49_121 or (k141_49_121 and k141_49_122) or (k141_49_119 and k141_49_120 and k141_49_121 and k141_49_122) or (k141_52_150 and k141_52_151 and k141_52_152 and k141_52_153). MetaNetX MNXR99639.
- Fumarate + H2O ⇌ L-Malate in the cytosol. Fumarase (EC 4.2.1.2), encoded by k141_20_448 or k141_20_449 or k141_42_358 or k141_42_359 or k141_52_119 or (k141_20_448 and k141_52_119). Rhea 12460, 12461; KEGG R01082; MetaNetX MNXR99705.
- L-Malate + Nicotinamide adenine dinucleotide ⇌ H+ + Nicotinamide adenine dinucleotide - reduced + Oxaloacetate in the cytosol. Malate dehydrogenase (EC 1.1.1.299, 1.1.1.37), encoded by k141_100_110 or k141_54_37. Rhea 21432, 21433; KEGG R00342; MetaNetX MNXR101439.
- Acetyl-CoA + H2O + Oxaloacetate → Citrate + Coenzyme A + H+ in the cytosol. Citrate synthase (EC 2.3.3.1, 2.3.3.16, 2.3.3.3), encoded by k141_49_117 or k141_59_3 or k141_91_49. Rhea 16845, 16846; KEGG R00351; MetaNetX MNXR96920.
- Citrate ⇌ Isocitrate in the cytosol. Aconitate hydratase (EC 4.2.1.3), encoded by k141_16_247 or k141_16_248 or k141_16_290 or k141_23_113. Rhea 10336, 10337; KEGG R01324; MetaNetX MNXR95384.
- Cis-Aconitate + H2O ⇌ Isocitrate in the cytosol. Aconitase (half-reaction B, Isocitrate hydro-lyase) (EC 4.2.1.3), encoded by k141_16_247 or k141_16_290 or k141_23_113 or k141_49_171. Rhea 22144, 22145; KEGG R01900; MetaNetX MNXR95387.
- Isocitrate + Nicotinamide adenine dinucleotide phosphate ⇌ 2-Oxoglutarate + CO2 + Nicotinamide adenine dinucleotide phosphate - reduced in the cytosol. Isocitrate dehydrogenase (NADP) (EC 1.1.1.42), encoded by k141_103_13. Rhea 19629, 19630; KEGG R00267; MetaNetX MNXR100781.
- 2-Oxoglutarate + Coenzyme A + Nicotinamide adenine dinucleotide → CO2 + Nicotinamide adenine dinucleotide - reduced + Succinyl-CoA in the cytosol. 2-Oxogluterate dehydrogenase (EC 1.2.1.52, 1.2.4.2, 1.8.1.4, 2.3.1.61), encoded by (k141_0_96 and k141_16_288) or (k141_49_123 and k141_49_124) or (k141_16_288 and k141_49_123 and k141_49_124) or (k141_49_123 and k141_49_124 and k141_91_22). Rhea 27786, 27787; KEGG R08549; MetaNetX MNXR95655.
- 2-Oxoglutarate + Coenzyme A + 2 Oxidized ferredoxin → CO2 + 2 Reduced ferredoxin + H+ + Succinyl-CoA in the cytosol. MNXR84838, encoded by k141_49_123.
- 2-Oxoglutarate + H+ → CO2 + Succinic semialdehyde in the cytosol. 2 oxoglutarate decarboxylase (EC 4.1.1.71), encoded by k141_21_116 or k141_21_24 or k141_49_123. Rhea 10524, 10525; KEGG R00272; MetaNetX MNXR102243.
- Citrate ⇌ Cis-Aconitate + H2O in the cytosol. Aconitase (half-reaction A, Citrate hydro-lyase) (EC 4.2.1.3), encoded by k141_16_247 or k141_16_290 or k141_23_113 or k141_49_171. Rhea 10228, 10229; KEGG R01325; MetaNetX MNXR95386.
- Citrate → Acetate + Oxaloacetate in the cytosol. Citrate lyase (EC 4.1.3.6), encoded by (k141_49_34 and k141_49_35) or (k141_49_34 and k141_49_35 and k141_49_36) or (k141_49_33 and k141_49_34 and k141_49_35 and k141_49_36). Rhea 10760, 10761; KEGG R00362; MetaNetX MNXR96731.
- L-Malate + Ubiquinone-8 → Oxaloacetate + Ubiquinol-8 in the cytosol. Malate dehydrogenase (ubiquinone 8 as acceptor), encoded by k141_59_42. Rhea 29083, 29084; MetaNetX MNXR101440.
- L-Malate + Menaquinone 8 → Menaquinol 8 + Oxaloacetate in the cytosol. Malate dehydrogenase (menaquinone 8 as acceptor), encoded by k141_59_42. Rhea 29087, 29088; MetaNetX MNXR101441.
- Fumarate + Menaquinol 8 → Menaquinone 8 + Succinate in the cytosol. Fumarate reductase, encoded by k141_49_121 or (k141_49_121 and k141_49_122) or (k141_49_119 and k141_49_120 and k141_49_121 and k141_49_122) or (k141_52_150 and k141_52_151 and k141_52_152 and k141_52_153). Rhea 29215, 29216; MetaNetX MNXR99637.
- Flavin adenine dinucleotide reduced + Fumarate → Flavin adenine dinucleotide oxidized + Succinate in the cytosol. Succinate dehydrogenase (EC 1.3.5.1), encoded by k141_10_49 or k141_42_319 or (k141_49_121 and k141_49_122) or (k141_52_150 and k141_52_152 and k141_52_153) or (k141_49_119 and k141_49_120 and k141_49_121 and k141_49_122). Rhea 30343, 30344; KEGG R00408; MetaNetX MNXR99636.

Genes: k141_16_247, k141_16_248, k141_16_290, k141_23_113, k141_49_171, k141_0_96, k141_16_288, k141_49_123, k141_49_124, k141_91_22, k141_49_34, k141_49_35, k141_49_36, k141_49_33, k141_49_117, k141_59_3, k141_91_49, k141_49_121, k141_49_122, k141_52_150, k141_52_152, k141_52_153, k141_49_119, k141_49_120, k141_52_151, k141_20_448, k141_20_449, k141_42_358, k141_42_359, k141_52_119, k141_103_13, k141_100_110, k141_54_37, k141_59_42, k141_21_116, k141_21_24, k141_10_49, k141_42_319, k141_20_279, k141_49_126, k141_49_125